Valine, leucine and isoleucine degradation in Borreliella afzelii HLJ01
Subsystem of KBase model GCF_000304735.1, a genome-scale metabolic model of Borreliella afzelii HLJ01. It holds 9 reactions and 1 gene.
The model file names no subsystems; reactions are grouped by the subsystem or pathway that their identifiers have in BiGG, VMH, KEGG or MetaCyc, so a group may be only a fragment of its pathway.

1. acetyl-CoA:propanoyl-CoA 2-C-acetyltransferase (rxn00676_c0), EC 2.3.1.16, 2.3.1.9
   Acetyl-CoA + Propionyl-CoA <=> CoA + 2-Methylacetoacetyl-CoA  (cytosol)
   Genes: BAFHLJ01_RS00525

2. (2S,3S)-3-hydroxy-2-methylbutanoyl-CoA:NAD+ oxidoreductase (rxn02933_c0), EC 1.1.1.178, 1.1.1.35
   NADH + H+ + 2-Methylacetoacetyl-CoA => NAD + 2-methyl-3-hydroxy-butyryl-CoA  (cytosol)

3. (2S,3S)-3-Hydroxy-2-methylbutanoyl-CoA hydro-liase (rxn02934_c0), EC 4.2.1.17
   2-methyl-3-hydroxy-butyryl-CoA => H2O + Tiglyl-CoA  (cytosol)

4. Branched-chain acyl-CoA dehydrogenase (rxn02270_c0), EC 1.3.99.12
   FADH2 + Tiglyl-CoA => FAD + H+ + 2-Methylbutyryl-CoA  (cytosol)

5. (S)-3-Hydroxy-3-methylglutaryl-CoA hydro-lyase (trans-3-methylglutaconyl-CoA-forming) (rxn01504_c0), EC 4.2.1.18
   HMG-CoA => H2O + 3-Methylglutaconyl-CoA  (cytosol)

6. 3-Methylcrotonoyl-CoA:carbon-dioxide ligase (ADP-forming) (rxn02889_c0), EC 6.4.1.4
   ADP + Phosphate + H+ + 3-Methylglutaconyl-CoA => ATP + H2CO3 + Dimethylacryloyl-CoA  (cytosol)

7. 3-Methylbutanoyl-CoA:(acceptor) 2,3-oxidoreductase (rxn02866_c0), EC 1.3.8.4, 1.3.99.10, 1.3.99.3
   FADH2 + Dimethylacryloyl-CoA => FAD + H+ + Isovaleryl-CoA  (cytosol)

8. L-leucine:NAD+ oxidoreductase(deaminating) (rxn00804_c0), EC 1.4.1.9
   NADH + NH3 + H+ + 4MOP => H2O + NAD + L-Leucine  (cytosol)

9. L-Valine:NAD+ oxidoreductase(deaminating) (rxn01045_c0), EC 1.4.1.-, 1.4.1.23, 1.4.1.9
   NADH + NH3 + H+ + 3-Methyl-2-oxobutanoate => H2O + NAD + L-Valine  (cytosol)